SRR9275315.asm1 (Gibbons-Lab/2021_microbiome_course_data): Riboflavin metabolism
Organism: an organism or community that the file does not name
3 reactions and 4 genes.
The model file names no subsystems; reactions are grouped by the subsystem or pathway that their identifiers have in BiGG, VMH, KEGG or MetaCyc, so a group may be only a fragment of its pathway.

reaction | equation | compartment | EC | gene rule | PMID
ACP1_FMN: Acid phosphatase (FMN) | FMN C17H19N4O9P + H2O → Phosphate + Riboflavin C17H20N4O6 | cytosol | 3.1.3.102, 3.1.3.2 | k141_265_44 or k141_367_1 | -
GTPCII: GTP cyclohydrolase II | GTP + 3 H2O → 2 5 Diamino 6 hydroxy 4 5 phosphoribosylamino pyrimidine + Formate + 2 H+ + Diphosphate | cytosol | - | k141_165_16 | -
DHPPDA: Diaminohydroxyphosphoribosylaminopyrimidine deaminase | 2 5 Diamino 6 hydroxy 4 5 phosphoribosylamino pyrimidine + H2O + H+ → 5-Amino-6-(5'-phosphoribosylamino)uracil + Ammonium | cytosol | - | k141_191_48 | -